Path2Models BMID000000140812: Caprolactam degradation
Organism: Tsukamurella paurometabola (strain ATCC 8368 / DSM 20162 / JCM 10117 / NBRC 16120 / NCTC 13040)
3 reactions and 15 genes.
The model assigns no subsystems; reactions are grouped by the KEGG pathway of their KEGG reaction, so a group may be only a fragment of its pathway. Arrows are two-way because the pipeline did not curate directions.

reaction | equation | compartment | EC | gene rule | PMID
MNXR60329_i: (3S)-3-hydroxyacyl-CoA hydro-lyase | H2O + 2,3-didehydroadipoyl-CoA <=> 3-hydroxyadipyl-CoA | intracellular | 4.2.1.17 | Tpau_2831 or Tpau_2936 or Tpau_3363 or Tpau_3816 or Tpau_3826 or Tpau_3837 or Tpau_3941 or Tpau_4183 | -
MNXR60328_i: (S)-3-hydroxyacyl-CoA:NAD+ oxidoreductase | H(+) + NADH(2-) + 3-oxoadipyl-CoA(5-) <=> 3-hydroxyadipyl-CoA + NAD(+) | intracellular | 1.1.1.157, 1.1.1.35 | Tpau_0719 or Tpau_3667 or Tpau_4183 or MetaCyc_GI2W_346_MONOMER or MetaCyc_GI2W_723_MONOMER or MetaCyc_GI2W_2246_MONOMER or MetaCyc_GI2W_4230_MONOMER | -
MNXR6902_i: cyclohexanol:NAD+ oxidoreductase | H(+) + NADH(2-) + cyclohexanone <=> cyclohexanol + NAD(+) | intracellular | 1.1.1.1, 1.1.1.163, 1.1.1.243, 1.1.1.245, 1.1.1.90 | Tpau_2391 | -

Genes: Tpau_2831, Tpau_2936, Tpau_3363, Tpau_3816, Tpau_3826, Tpau_3837, Tpau_3941, Tpau_4183, Tpau_0719, Tpau_3667, MetaCyc_GI2W_346_MONOMER, MetaCyc_GI2W_723_MONOMER, MetaCyc_GI2W_2246_MONOMER, MetaCyc_GI2W_4230_MONOMER, Tpau_2391